Galactose metabolism in Saccharomyces cerevisiae S288C
Subsystem of The Consensus Genome-Scale Metabolic Model of Yeast (hongzhonglu/digital_cell_course), a genome-scale metabolic model of Saccharomyces cerevisiae S288C. It holds 5 reactions and 2 genes.

- D-glucose 1-phosphate + H+ + UTP ⇌ diphosphate + UDP-D-glucose in the cytoplasm. UTP-glucose-1-phosphate uridylyltransferase (EC 2.7.7.9), encoded by YHL012W or UGP1 [YKL035W]. PMID 7588797. KEGG R00289; MetaNetX MNXR143121. MetaNetX ID curated (PR #220)
- ATP + D-tagatose → ADP + H+ + D-tagatofuranose 6-phosphate in the cytoplasm. ATP:D-tagatose 6-phosphotransferase (EC 2.7.1.101), no gene assigned. KEGG R02927; MetaNetX MNXR107830. added after the Biolog update (PR #149); seed:rxn02094;D-tagatose_C Source
- D-tagatofuranose 6-phosphate ⇌ D-fructose 6-phosphate in the cytoplasm. D-tagatose 6-phosphate 4-epimerase, no gene assigned. added after the Biolog update (PR #149); D-tagatose_C Source
- H2O + stachyose → D-galactose + raffinose in the cytoplasm. a-galactosidase (stachyose) (EC 3.2.1.22), no gene assigned. KEGG R03634; MetaNetX MNXR100010. metabolites observed in metabolomics data (PR #156)
- sucrose + stachyose → 2 raffinose in the cytoplasm. stachyose synthase (EC 2.4.1.-), no gene assigned. MetaNetX MNXR122225. metabolites observed in metabolomics data (PR #156)